# Cardiolipin Biosynthesis CL(22:5(4Z,7Z,10Z,13Z,16Z)/20:4(5Z,8Z,11Z,14Z)/20:4(5Z,8Z,11Z,14Z)/20:4(5Z,8Z,11Z,14Z)) (SMP0250962)

Organism: Homo sapiens
Category: Metabolite Pathway / Metabolic

## Summary
Cardiolipin (CL) is an important component of the inner mitochondrial membrane where it constitutes about 20% of the total lipid composition. It is essential for the optimal function of numerous enzymes that are involved in mitochondrial energy metabolism (Wikipedia). Cardiolipin biosynthesis occurs mainly in the mitochondria, but there also exists an alternative synthesis route for CDP-diacylglycerol that takes place in the endoplasmic reticulum. This second route may supplement this pathway. All membrane-localized enzymes are coloured dark green in the image. First, dihydroxyacetone phosphate (or glycerone phosphate) from glycolysis is used by the cytosolic enzyme glycerol-3-phosphate dehydrogenase [NAD(+)] to synthesize sn-glycerol 3-phosphate. Second, the mitochondrial outer membrane enzyme glycerol-3-phosphate acyltransferase esterifies an acyl-group to the sn-1 position of sn-glycerol 3-phosphate to form 1-acyl-sn-glycerol 3-phosphate (lysophosphatidic acid or LPA). Third, the enzyme 1-acyl-sn-glycerol-3-phosphate acyltransferase converts LPA into phosphatidic acid (PA or 1,2-diacyl-sn-glycerol 3-phosphate) by esterifying an acyl-group to the sn-2 position of the glycerol backbone. PA is then transferred to the inner mitochondrial membrane to continue cardiolipin synthesis. Fourth, magnesium-dependent phosphatidate cytidylyltransferase catalyzes the conversion of PA into CDP-diacylglycerol. Fifth, CDP-diacylglycerol--glycerol-3-phosphate 3-phosphatidyltransferase synthesizes phosphatidylglycerophosphate (PGP). Sixth, phosphatidylglycerophosphatase and protein-tyrosine phosphatase dephosphorylates PGP to form phosphatidylglycerol (PG). Last, cardiolipin synthase catalyzes the synthesis of cardiolipin by transferring a phosphatidyl group from a second CDP-diacylglycerol to PG. It requires a divalent metal cation cofactor.

## Proteins
Glycerol-3-phosphate dehydrogenase [NAD(+)], cytoplasmic (GPD1, P21695); 1-Acyl-sn-glycerol-3-phosphate acyltransferase epsilon (AGPAT5, Q9NUQ2); Phosphatidate cytidylyltransferase 2 (CDS2, O95674); CDP-diacylglycerol--glycerol-3-phosphate 3-phosphatidyltransferase, mitochondrial (PGS1, Q32NB8); Phosphatidylglycerophosphatase and protein-tyrosine phosphatase 1 (PTPMT1, Q8WUK0); Cardiolipin synthase (CRLS1, Q9UJA2); Glycerol-3-phosphate acyltransferase

## Genes in the diagram
GPAM

## Metabolites
Arachidonyl-CoA; CDP-DG(20:4(5Z,8Z,11Z,14Z)/20:4(5Z,8Z,11Z,14Z)); CDP-DG(22:5(4Z,7Z,10Z,13Z,16Z)/20:4(5Z,8Z,11Z,14Z)); Coenzyme A; Cytidine monophosphate; Cytidine triphosphate; Dihydroxyacetone phosphate; Glycerol 3-phosphate; Hydrogen Ion; LysoPA(22:5(4Z,7Z,10Z,13Z,16Z)/0:0); NAD; NADH; Osbondoyl-CoA; PA(22:5(4Z,7Z,10Z,13Z,16Z)/20:4(5Z,8Z,11Z,14Z)); PG(16:0/16:0); PGP(22:5(4Z,7Z,10Z,13Z,16Z)/20:4(5Z,8Z,11Z,14Z)); Phosphate; Pyrophosphate; Water

## Reactions among these elements
1. Dihydroxyacetone phosphate + NADH => Glycerol 3-phosphate + NAD; enzyme: Glycerol-3-phosphate dehydrogenase [NAD(+)], cytoplasmic (GPD1)
2. Osbondoyl-CoA + Glycerol 3-phosphate => Coenzyme A + LysoPA(22:5(4Z,7Z,10Z,13Z,16Z)/0:0); enzyme: Glycerol-3-phosphate acyltransferase (GPAM)
3. LysoPA(22:5(4Z,7Z,10Z,13Z,16Z)/0:0) + Arachidonyl-CoA => PA(22:5(4Z,7Z,10Z,13Z,16Z)/20:4(5Z,8Z,11Z,14Z)) + Coenzyme A; enzyme: 1-Acyl-sn-glycerol-3-phosphate acyltransferase epsilon (AGPAT5)
4. Cytidine triphosphate + PA(22:5(4Z,7Z,10Z,13Z,16Z)/20:4(5Z,8Z,11Z,14Z)) => Pyrophosphate + CDP-DG(22:5(4Z,7Z,10Z,13Z,16Z)/20:4(5Z,8Z,11Z,14Z)); enzyme: Phosphatidate cytidylyltransferase 2 (CDS2)
5. CDP-DG(22:5(4Z,7Z,10Z,13Z,16Z)/20:4(5Z,8Z,11Z,14Z)) + Glycerol 3-phosphate => PGP(22:5(4Z,7Z,10Z,13Z,16Z)/20:4(5Z,8Z,11Z,14Z)) + Cytidine monophosphate; enzyme: CDP-diacylglycerol--glycerol-3-phosphate 3-phosphatidyltransferase, mitochondrial (PGS1)

## References
PMID 16678169, PMID 21173190, PMID 22409430, PMID 18238778, PMID 24549054, PMID 7772607, PMID 14702039, PMID 17974005